One subsystem of blankName (saracardoso/Metabolic_Models), a genome-scale metabolic model of Homo sapiens: 47 reactions and 53 genes.

- H+ + oxalosuccinate => AKG + CO2 in the cytosol. MAR04111 (EC 1.1.1.42), encoded by IDH1 or IDH2. PMID 16489927, 9866202.
- H+ + oxalosuccinate => AKG + CO2 in the mitochondria. MAR04112 (EC 1.1.1.42), encoded by IDH1 or IDH2. PMID 16489927, 9866202.
- AKG + H+ + thiamin-PP => 3-carboxy-1-hydroxypropyl-ThPP + CO2 in the mitochondria. MAR04209 (EC 1.2.4.2), encoded by OGDH or DHTKD1 or OGDHL. PMID 10676873, 3207422. Closed in the default model.
- 3-carboxy-1-hydroxypropyl-ThPP + lipoamide => S-succinyldihydrolipoamide + thiamin-PP in the mitochondria. MAR06413 (EC 1.2.4.2), encoded by OGDH or DHTKD1 or OGDHL. PMID 10676873. Closed in the default model.
- CoA + S-succinyldihydrolipoamide <=> dihydrolipoamide + succinyl-CoA in the mitochondria. MAR06414 (EC 2.3.1.61), encoded by DLST. PMID 8076640, 9620315.
- acetoacetate + succinyl-CoA => acetoacetyl-CoA + succinate in the mitochondria. MAR03787 (EC 2.8.3.5), encoded by OXCT1 or OXCT2. PMID 8751852. Closed in the default model.
- CoA + GTP + succinate <=> GDP + Pi + succinyl-CoA in the mitochondria. MAR04147 (EC 6.2.1.4), encoded by (SUCLG1 and SUCLG2) or (SUCLA2 and SUCLG1). PMID 2943604, 3422742, 3956747, 9765291.
- ADP + Pi + succinyl-CoA <=> ATP + CoA + succinate in the mitochondria. MAR04152 (EC 6.2.1.5), encoded by (SUCLG1 and SUCLG2) or (SUCLA2 and SUCLG1). PMID 2943604, 3956747, 9765291.
- fumarate + ubiquinol <=> succinate + ubiquinone in the mitochondria. MAR04652 (EC 1.3.5.1), encoded by SDHA and SDHB and SDHC and SDHD. PMID 2843227.
- FADH2 + fumarate <=> FAD + succinate in the mitochondria. MAR08743 (EC 1.3.5.1), encoded by SDHA and SDHB and SDHC and SDHD.
- AKG + CoA + NAD+ => CO2 + NADH + succinyl-CoA in the mitochondria. MAR05297 (EC 1.2.4.2), encoded by DLD and OGDH and DLST. PMID 18004749, 18206986, 3207422.
- AKG + H+ + lipoamide => CO2 + S-succinyldihydrolipoamide in the mitochondria. MAR06411 (EC 1.2.4.2), encoded by OGDH or DHTKD1 or OGDHL. PMID 10676873.
- H+ + oxalosuccinate => AKG + CO2 in the peroxisome. MAR04113 (EC 1.1.1.42), encoded by IDH1 or IDH2. PMID 16489927, 9866202.
- ATP + citrate + CoA => acetyl-CoA + ADP + OAA + Pi in the cytosol. MAR04149 (EC 2.3.3.8), encoded by ACLY. PMID 1371749, 7417478.
- H+ + NADH + OAA => malate + NAD+ in the cytosol. MAR04139 (EC 1.1.1.37), encoded by MDH1 or MDH1B. PMID 6625603, 7305925. Closed in the default model.
- fumarate + H2O <=> malate in the cytosol. MAR04408 (EC 4.2.1.2), encoded by FH. PMID 7287666.
- fumarate + H2O <=> malate in the mitochondria. MAR04410 (EC 4.2.1.2), encoded by FH. PMID 7287666.
- H+ + NADH + OAA <=> malate + NAD+ in the mitochondria. MAR04141 (EC 1.1.1.37), encoded by MDH2. PMID 6625603, 7305925.
- citrate => isocitrate in the cytosol. MAR04454 (EC 4.2.1.3), encoded by ACO1 or IREB2. PMID 15263083, 16511074. Closed in the default model.
- isocitrate + NADP+ => AKG + CO2 + NADPH in the cytosol. MAR00710 (EC 1.1.1.42), encoded by IDH1 or IDH2. PMID 10521434, 15173171.
- H+ + NADPH + oxalosuccinate <=> isocitrate + NADP+ in the cytosol. MAR04585 (EC 1.1.1.42), encoded by IDH1 or IDH2. PMID 10521434, 16489927, 9866202.
- cis-aconitate + H2O => citrate in the mitochondria. MAR04458 (EC 4.2.1.3), encoded by ACO2 or ACO1. PMID 15263083, 16511074. Closed in the default model.
- citrate + CoA + H+ <=> acetyl-CoA + H2O + OAA in the mitochondria. MAR04145 (EC 2.3.3.1, 2.3.3.3), encoded by CS. PMID 12549038.
- citrate => isocitrate in the mitochondria. MAR04456 (EC 4.2.1.3), encoded by ACO2 or ACO1. PMID 15263083, 16511074. Closed in the default model.
- isocitrate + NAD+ => AKG + CO2 + NADH in the mitochondria. MAR03957 (EC 1.1.1.41), encoded by IDH3G or IDH3B or IDH3A.
- isocitrate + NADP+ => AKG + CO2 + NADPH in the mitochondria. MAR03958 (EC 1.1.1.42), encoded by IDH1 or IDH2.
- H+ + NADPH + oxalosuccinate <=> isocitrate + NADP+ in the mitochondria. MAR04586 (EC 1.1.1.42), encoded by IDH1 or IDH2. PMID 10521434, 16489927, 9866202.
- H+ + NADH + oxalosuccinate <=> isocitrate + NAD+ in the mitochondria. MAR04588 (EC 1.1.1.42), encoded by IDH1 or IDH2. PMID 10521434, 16489927, 18484410, 9866202.
- citrate => acetate + OAA in the mitochondria. MAR05294 (EC 4.1.-.-), encoded by CLYBL. PMID 11741334.
- H+ + hydroxypyruvate + NADPH => glycerate + NADP+ in the cytosol. MAR04465 (EC 1.1.1.79, 1.1.1.81), encoded by GRHPR. PMID 2689175, 4835376, 8120891, 9463747. Closed in the default model.
- ATP + glycerate => 2-phospho-D-glycerate + ADP + H+ in the cytosol. MAR08781, no gene assigned. Closed in the default model.
- H+ + NADPH + oxalosuccinate <=> isocitrate + NADP+ in the peroxisome. MAR04587 (EC 1.1.1.42), encoded by IDH1 or IDH2. PMID 10521434, 16489927, 9866202.
- cis-aconitate + H2O => isocitrate in the mitochondria. MAR04589 (EC 4.2.1.3), encoded by ACO2 or ACO1. PMID 15263083, 16511074. Closed in the default model.
- glycolate + O2 => glyoxalate + H2O2 in the peroxisome. MAR07706 (EC 1.1.3.15), encoded by HAO1 or HAO2. Closed in the default model.
- glyoxalate + H2O + O2 => H+ + H2O2 + oxalate in the peroxisome. MAR07704 (EC 1.1.3.15), encoded by HAO1 or HAO2. Closed in the default model.
- ATP + D-xylulose => ADP + D-xylulose-1-phosphate + H+ in the cytosol. MAR08772 (EC 2.7.1.3), encoded by KHK. Closed in the default model.
- D-xylulose-1-phosphate => DHAP + glycolaldehyde in the cytosol. MAR08773 (EC 4.1.2.13), encoded by ALDOC or ALDOB or ALDOA or LOC112694756. Closed in the default model.
- glycolaldehyde + H2O + NAD+ => glycolate + 2 H+ + NADH in the cytosol. MAR08775 (EC 1.2.1.4, 1.2.1.5), encoded by ALDH3B1 or ALDH3A2 or ALDH3A1 or ALDH3B2 or ALDH9A1 or ALDH7A1 or ALDH1A3. Closed in the default model.
- H+ + hydroxypyruvate => CO2 + glycolaldehyde in the cytosol. MAR08774, no gene assigned. Closed in the default model.
- H+ + hydroxypyruvate => CO2 + glycolaldehyde in the mitochondria. MAR08777, no gene assigned. Closed in the default model.
- glycolaldehyde + H2O + NAD+ => glycolate + 2 H+ + NADH in the mitochondria. MAR08778 (EC 1.2.1.3), encoded by ALDH3A2 or ALDH2 or ALDH1B1 or ALDH9A1 or ALDH7A1. Closed in the default model.
- glyoxalate + H+ + NADPH => glycolate + NADP+ in the mitochondria. MAR08779, encoded by GRHPR.
- glyoxalate + H2O + NAD+ => 2 H+ + NADH + oxalate in the cytosol. MAR08780 (EC 1.1.1.27), encoded by LDHB or UEVLD or LDHC or LDHAL6A or LDHD or LDHAL6B.
- H+ + hydroxypyruvate + NADH => glycerate + NAD+ in the cytosol. MAR08782 (EC 1.1.1.79, 1.1.1.81), encoded by GRHPR. Closed in the default model.
- 3 H+ + 2 hydroxypyruvate + NADH => NAD+ + 2 (S)-Glycerate in the cytosol. Hydroxypyruvate Reductase (NADH) (EC 1.1.1.27), encoded by (LDHB and LDHA) or LDHB or LDHA or LDHC or LDHAL6A or LDHD or LDHAL6B. PMID 14635115, 5635456.
- NAD+ + malate => H+ + NADH + OAA in the peroxisome. Malate Dehydrogenase, Peroxisomal, no gene assigned. PMID 17173541. Closed in the default model.
- citrate => acetate + OAA in the cytosol. Citrate Lyase (EC 4.1.3.6), encoded by CLYBL. PMID 11741334.

Genes: IDH1, IDH2, OXCT1, OXCT2, IDH3G, IDH3B, IDH3A, MDH1, MDH1B, MDH2, CS, SUCLG1, SUCLG2, SUCLA2, ACLY, OGDH, DHTKD1, OGDHL, FH, ACO1, IREB2, ACO2, GRHPR, SDHA, SDHB, SDHC, SDHD, CLYBL, DLD, DLST, HAO1, HAO2, KHK, ALDOC, ALDOB, ALDOA, LOC112694756, ALDH3B1, ALDH3A2, ALDH3A1, ALDH3B2, ALDH9A1, ALDH7A1, ALDH1A3, ALDH2, ALDH1B1, LDHB, UEVLD, LDHC, LDHAL6A, LDHD, LDHAL6B, LDHA

Subsystem: Tricarboxylic acid cycle and glyoxylate/dicarboxylate metabolism